# Acarbose and validamycin biosynthesis - Salinibacter ruber M8
KEGG pathway srm00525
Organism: Salinibacter ruber M8 (Prokaryotes > Bacteria > Rhodothermota > Salinibacter)
Genes are placed on KEGG's reference pathway by orthology. The organism may not use every step.
Class: Metabolism > Biosynthesis of other secondary metabolites

Reactions:
  D-Glucose 1-phosphate => dTDP-glucose. dTTP + D-Glucose 1-phosphate <=> Diphosphate + dTDP-glucose (R02328, EC 2.7.7.24). Catalysed by glucose-1-phosphate thymidylyltransferase: rmlA (SRM_00681), strD (SRM_00824), rfbA (SRM_p84026).
  dTDP-glucose => dTDP-4-oxo-6-deoxy-D-glucose. dTDP-glucose <=> dTDP-4-oxo-6-deoxy-D-glucose + H2O (R06513, EC 4.2.1.46). Catalysed by dTDP-glucose 4,6-dehydratase: rfbB (SRM_00680), rfbB (SRM_02916), rfbB (SRM_p84027).

Compounds on the reference map, across all species:
D-Glucose 1-phosphate; dTDP-glucose; dTDP-4-amino-4,6-dideoxy-D-glucose; Acarbose; dTDP-4-oxo-6-deoxy-D-glucose; Validamycin A; 2-epi-5-epi-Valiolone; 2-epi-5-epi-Valiolone 7-phosphate; 5-epi-Valiolone 7-phosphate; 5-epi-Valiolone; 2-Keto-5-epi-valiolone; Valienone; Valienone 7-phosphate; Salbostatin; Cetoniacytone A; Validoxylamine A; alpha-D-Sedoheptulopyranose 7-phosphate; Acarbose 7IV-phosphate; 5-epi-Valiolol 7-phosphate; 1-epi-Valienol 7-phosphate; 1,7-Diphospho-1-epi-valienol; NDP-1-epi-valienol 7-phosphate; dTDP-acarviose-7-phosphate; 1-epi-Valienol 1-phosphate; NDP-1-epi-valienol; Salbostatin 6'-phosphate; Validamine 7-phosphate; Validone 7-phosphate; Validoxylamine A 7'-phosphate; 2-Amino-5-epi-valiolone; 2-Aminovalienone; Cetoniacytone B; Validamycin B; Valienol 1-phosphate; GDP-valienol; Valienol 7-phosphate

Related pathways:
  Pentose phosphate pathway; Amino sugar and nucleotide sugar metabolism
